Murein Recycling in an organism or community that the file does not name
Subsystem of SRR9206203.asm1 (Gibbons-Lab/2021_microbiome_course_data), a genome-scale metabolic model of an organism or community that the file does not name. It holds 33 reactions and 17 genes.
The model file names no subsystems; reactions are grouped by the subsystem or pathway that their identifiers have in BiGG, VMH, KEGG or MetaCyc, so a group may be only a fragment of its pathway.

1. D-alanine-D-alanine dipeptidase, EC 3.4.13.22
   D-Alanyl-D-alanine + H2O -> 2 D-Alanine  (cytosol)
   Genes: k141_516_39

2. L-alanyl-gamma-L-glutamate peptidase, EC 3.4.13.18
   L-alanine-L-glutamate + H2O -> L-Alanine + L-Glutamate  (cytosol)
   Genes: k141_472_98 or k141_94_41

3. Murein D,D-endopeptidase (murein5px4p) (periplasm)
   H2O + Two disacharide linked murein units, pentapeptide crosslinked tetrapeptide (A2pm->D-ala) (middle of chain) -> Two linked disacharide pentapeptide and tetrapeptide murein units (uncrosslinked, middle of chain)  (periplasm)
   Genes: k141_441_28 or k141_472_118 or k141_491_143

4. Murein D,D-endopeptidase (murein4px4px4p) (periplasm)
   H2O + Three disacharide linked murein units (tetrapeptide crosslinked tetrapeptide (A2pm->D-ala) & tetrapeptide corsslinked tetrapeptide (A2pm->D-ala)) (middle of chain) -> Three disacharide linked murein units (tetrapeptide crosslinked tetrapeptide (A2pm->D-ala), one uncrosslinked tetrapaptide) (middle of chain)  (periplasm)
   Genes: k141_441_28 or k141_472_118 or k141_491_143

5. Murein lytic transglycosylase (murein4px4p4p) (periplasm)
   Three disacharide linked murein units (tetrapeptide crosslinked tetrapeptide (A2pm->D-ala), one uncrosslinked tetrapaptide) (middle of chain) -> N-Acetyl-D-glucosamine(anhydrous)N-Acetylmuramyl-tetrapeptide + Two disacharide linked murein units, tetrapeptide corsslinked tetrapeptide (A2pm->D-ala) (middle of chain)  (periplasm)
   Genes: k141_26_61 or k141_462_81 or k141_472_115

6. N-Acetyl-D-glucosamine(anhydrous)N-Acetylmuramyl-tetrapeptide amidase (periplasm)
   N-Acetyl-D-glucosamine(anhydrous)N-Acetylmuramyl-tetrapeptide + H2O -> L-alanine-D-glutamate-meso-2,6-diaminoheptanedioate-D-alanine + N-Acetyl-D-glucosamine(anhydrous)N-Acetylmuramic acid  (periplasm)
   Genes: k141_26_4

7. Tetrapeptide L,D-carboxypeptidase (periplasm)
   L-alanine-D-glutamate-meso-2,6-diaminoheptanedioate-D-alanine + H2O -> L-alanine-D-glutamate-meso-2,6-diaminoheptanedioate + D-Alanine  (periplasm)
   Genes: k141_491_143

8. Tripeptide (LalaDgluMdap) transport via ABC system (periplasm)
   L-alanine-D-glutamate-meso-2,6-diaminoheptanedioate [periplasm] + ATP [cytosol] + H2O [cytosol] -> L-alanine-D-glutamate-meso-2,6-diaminoheptanedioate [cytosol] + ADP [cytosol] + H+ [cytosol] + Phosphate [cytosol]

9. UDP-N-acetylmuramate:L-alanyl-gamma-D-glutamyl-meso-diaminopimelate ligase
   L-alanine-D-glutamate-meso-2,6-diaminoheptanedioate + ATP + UDP-N-acetylmuramate -> ADP + H+ + Phosphate + UDP-N-acetylmuramoyl-L-alanyl-D-gamma-glutamyl-meso-2,6-diaminopimelate  (cytosol)
   Genes: k141_299_27

10. GlcNAc-anhMurNAc transport in via proton symport (periplasm)
   N-Acetyl-D-glucosamine(anhydrous)N-Acetylmuramic acid [periplasm] + H+ [periplasm] -> N-Acetyl-D-glucosamine(anhydrous)N-Acetylmuramic acid [cytosol] + H+ [cytosol]
   Genes: k141_428_79

11. N-Acetyl-D-glucosamine(anhydrous)N-Acetylmuramyl beta -1,4-N-acetylglucosaminidase
   N-Acetyl-D-glucosamine(anhydrous)N-Acetylmuramic acid + H2O -> N-Acetyl-D-glucosamine + 1,6-anhydrous-N-Acetylmuramate  (cytosol)
   Genes: k141_481_18 or k141_502_115

12. N-acetylglucosamine kinase, EC 2.7.1.59
   N-Acetyl-D-glucosamine + ATP -> N-Acetyl-D-glucosamine 6-phosphate + ADP + H+  (cytosol)

13. 1,6-anhydrous-N-Acetylmuramate kinase
   1,6-anhydrous-N-Acetylmuramate + ATP + H2O -> N-acetylmuramate 6-phosphate + ADP + H+  (cytosol)

14. N-Acetyl-D-glucosamine(anhydrous)N-Acetylmuramyl-tetrapeptide L,D-carboxypeptidase (periplasmic)
   N-Acetyl-D-glucosamine(anhydrous)N-Acetylmuramyl-tetrapeptide + H2O -> D-Alanine + N-Acetyl-D-glucosamine(anhydrous)N-Acetylmuramyl-tripeptide  (periplasm)
   Genes: k141_491_143

15. GlcNAc-anhMurNAc tripeptide transport in via proton symport (periplasm)
   N-Acetyl-D-glucosamine(anhydrous)N-Acetylmuramyl-tripeptide [periplasm] + H+ [periplasm] -> N-Acetyl-D-glucosamine(anhydrous)N-Acetylmuramyl-tripeptide [cytosol] + H+ [cytosol]
   Genes: k141_428_79

16. N-Acetyl-D-glucosamine(anhydrous)N-Acetylmuramyl-tripeptide amidase
   N-Acetyl-D-glucosamine(anhydrous)N-Acetylmuramyl-tripeptide + H2O -> L-alanine-D-glutamate-meso-2,6-diaminoheptanedioate + N-Acetyl-D-glucosamine(anhydrous)N-Acetylmuramic acid  (cytosol)
   Genes: k141_26_4

17. N-Acetyl-D-glucosamine(anhydrous)N-Acetylmuramyl-tripeptide beta -1,4-N-acetylglucosaminidase
   N-Acetyl-D-glucosamine(anhydrous)N-Acetylmuramyl-tripeptide + H2O -> N-Acetyl-D-glucosamine + 1,6-anhydrous-N-Acetylmuramyl-tripeptide  (cytosol)
   Genes: k141_481_18 or k141_502_115

18. Anhydrous-N-Acetylmuramyl-tripeptide amidase
   1,6-anhydrous-N-Acetylmuramyl-tripeptide + H2O -> L-alanine-D-glutamate-meso-2,6-diaminoheptanedioate + 1,6-anhydrous-N-Acetylmuramate  (cytosol)
   Genes: k141_26_4

19. GlcNAc-anhMurNAc tetrapeptide transport in via proton symport (periplasm)
   N-Acetyl-D-glucosamine(anhydrous)N-Acetylmuramyl-tetrapeptide [periplasm] + H+ [periplasm] -> N-Acetyl-D-glucosamine(anhydrous)N-Acetylmuramyl-tetrapeptide [cytosol] + H+ [cytosol]
   Genes: k141_428_79

20. N-Acetyl-D-glucosamine(anhydrous)N-Acetylmuramyl-tetrapeptide amidase
   N-Acetyl-D-glucosamine(anhydrous)N-Acetylmuramyl-tetrapeptide + H2O -> L-alanine-D-glutamate-meso-2,6-diaminoheptanedioate-D-alanine + N-Acetyl-D-glucosamine(anhydrous)N-Acetylmuramic acid  (cytosol)
   Genes: k141_26_4

21. Tetrapeptide L,D-carboxypeptidase
   L-alanine-D-glutamate-meso-2,6-diaminoheptanedioate-D-alanine + H2O -> L-alanine-D-glutamate-meso-2,6-diaminoheptanedioate + D-Alanine  (cytosol)
   Genes: k141_148_36

22. UDP-N-acetylmuramate:L-alanyl-gamma-D-glutamyl-meso-diaminopimelate-D-alanine ligase
   L-alanine-D-glutamate-meso-2,6-diaminoheptanedioate-D-alanine + ATP + UDP-N-acetylmuramate -> ADP + H+ + Phosphate + UDP-N-acetylmuramoyl-L-alanyl-D-gamma-glutamyl-meso-2,6-diaminopimelate-D-alanine  (cytosol)
   Genes: k141_299_27

23. UDP-N-acetylmuramoyl-L-alanyl-D-gamma-glutamyl-meso-2,6-diaminopimelate-D-alanine L,D-carboxypeptidase
   H2O + UDP-N-acetylmuramoyl-L-alanyl-D-gamma-glutamyl-meso-2,6-diaminopimelate-D-alanine -> D-Alanine + UDP-N-acetylmuramoyl-L-alanyl-D-gamma-glutamyl-meso-2,6-diaminopimelate  (cytosol)
   Genes: k141_148_36

24. N-Acetyl-D-glucosamine(anhydrous)N-Acetylmuramyl-tetrapeptide L,D-carboxypeptidase
   N-Acetyl-D-glucosamine(anhydrous)N-Acetylmuramyl-tetrapeptide + H2O -> D-Alanine + N-Acetyl-D-glucosamine(anhydrous)N-Acetylmuramyl-tripeptide  (cytosol)
   Genes: k141_148_36

25. N-Acetyl-D-glucosamine(anhydrous)N-Acetylmuramyl-tetrapeptide beta -1,4-N-acetylglucosaminidase
   N-Acetyl-D-glucosamine(anhydrous)N-Acetylmuramyl-tetrapeptide + H2O -> N-Acetyl-D-glucosamine + 1,6-anhydrous-N-Acetylmuramyl-tetrapeptide  (cytosol)
   Genes: k141_481_18 or k141_502_115

26. Anhydrous-N-Acetylmuramyl-tetrapeptide amidase
   1,6-anhydrous-N-Acetylmuramyl-tetrapeptide + H2O -> L-alanine-D-glutamate-meso-2,6-diaminoheptanedioate-D-alanine + 1,6-anhydrous-N-Acetylmuramate  (cytosol)
   Genes: k141_26_4

27. Anhydrous-N-Acetylmuramyl-tetrapeptide L,D-carboxypeptidase
   1,6-anhydrous-N-Acetylmuramyl-tetrapeptide + H2O -> D-Alanine + 1,6-anhydrous-N-Acetylmuramyl-tripeptide  (cytosol)
   Genes: k141_148_36

28. Murein D,D-endopeptidase (murein4px4p) (periplasm)
   H2O + Two disacharide linked murein units, tetrapeptide corsslinked tetrapeptide (A2pm->D-ala) (middle of chain) -> Two linked disacharide tetrapeptide murein units (uncrosslinked, middle of chain)  (periplasm)
   Genes: k141_441_28 or k141_472_118 or k141_491_143

29. Murein lytic transglycosylase (murein4p4p) (periplasm)
   Two linked disacharide tetrapeptide murein units (uncrosslinked, middle of chain) -> 2 N-Acetyl-D-glucosamine(anhydrous)N-Acetylmuramyl-tetrapeptide  (periplasm)
   Genes: k141_26_61 or k141_462_81 or k141_472_115

30. Murein L,D-endopeptidase (murein3px3p) (periplasm)
   H2O + Two disacharide linked murein units, tripeptide crosslinked tripeptide (A2pm->A2pm) (middle of chain) -> Two linked disacharide tripeptide murein units (uncrosslinked, middle of chain)  (periplasm)
   Genes: k141_428_147 or k141_472_118 or k141_558_9

31. Murein lytic transglycosylase (murein3p3p) (periplasm)
   Two linked disacharide tripeptide murein units (uncrosslinked, middle of chain) -> 2 N-Acetyl-D-glucosamine(anhydrous)N-Acetylmuramyl-tripeptide  (periplasm)
   Genes: k141_26_61 or k141_462_81 or k141_472_115

32. Murein L,D-endopeptidase (murein5px3p) (periplasm)
   H2O + Two disacharide linked murein units, pentapeptide corsslinked tripeptide (A2pm->A2pm) (middle of chain) -> Two linked disacharide pentapeptide and tripeptide murein units (uncrosslinked, middle of chain)  (periplasm)
   Genes: k141_428_147 or k141_472_118 or k141_558_9

33. Murein lytic transglycosylase (murein4p3p) (periplasm)
   Two linked disacharide tetrapeptide and tripeptide murein units (uncrosslinked, middle of chain) -> N-Acetyl-D-glucosamine(anhydrous)N-Acetylmuramyl-tripeptide + N-Acetyl-D-glucosamine(anhydrous)N-Acetylmuramyl-tetrapeptide  (periplasm)
   Genes: k141_26_61 or k141_462_81 or k141_472_115